A KEGG organism pathway
Organism: Bacillus sp. WP8 (Prokaryotes > Bacteria > Bacilli > Bacillus)
Genes are placed on KEGG's reference pathway by orthology. The organism may not use every step.

Reaction sequence 1:
(1) L-Methionine => S-Adenosyl-L-methionine. Orthophosphate + Diphosphate + S-Adenosyl-L-methionine <=> ATP + L-Methionine + H2O (R00177, EC 2.5.1.6). Catalysed by S-adenosylmethionine synthetase: QR42_13565.
(2) S-Adenosyl-L-methionine => S-Adenosylmethioninamine. S-Adenosyl-L-methionine + H+ <=> S-Adenosylmethioninamine + CO2 (R00178, EC 4.1.1.50). Catalysed by S-adenosylmethionine decarboxylase: QR42_12845.
(3) S-Adenosylmethioninamine => 5'-Methylthioadenosine. S-Adenosylmethioninamine + Putrescine <=> 5'-Methylthioadenosine + Spermidine (R01920, EC 2.5.1.16). Catalysed by spermidine synthase: QR42_16960.
(4) 5'-Methylthioadenosine => 5-Methylthio-D-ribose. 5'-Methylthioadenosine + H2O <=> Adenine + 5-Methylthio-D-ribose (R01401, EC 3.2.2.9). Catalysed by adenosylhomocysteine nucleosidase: QR42_11970.
(5) 5-Methylthio-D-ribose => S-Methyl-5-thio-D-ribose 1-phosphate. ATP + 5-Methylthio-D-ribose <=> ADP + S-Methyl-5-thio-D-ribose 1-phosphate (R04143, EC 2.7.1.100). Catalysed by 5-methylthioribose kinase: mtnK (QR42_06415).
- Alternative to steps 4-5: 5'-Methylthioadenosine => S-Methyl-5-thio-D-ribose 1-phosphate. 5'-Methylthioadenosine + Orthophosphate <=> Adenine + S-Methyl-5-thio-D-ribose 1-phosphate (R01402, EC 2.4.2.28). Catalysed by purine-nucleoside/S-methyl-5'-thioadenosine phosphorylase / adenosine deaminase: QR42_07340.
(6) S-Methyl-5-thio-D-ribose 1-phosphate <=> S-Methyl-5-thio-D-ribulose 1-phosphate (R04420, EC 5.3.1.23). Catalysed by methylthioribose-1-phosphate isomerase: mtnA (QR42_06410).
(7) S-Methyl-5-thio-D-ribulose 1-phosphate => 2,3-Diketo-5-methylthiopentyl-1-phosphate. S-Methyl-5-thio-D-ribulose 1-phosphate <=> 2,3-Diketo-5-methylthiopentyl-1-phosphate + H2O (R07392, EC 4.2.1.109). Catalysed by methylthioribulose-1-phosphate dehydratase: mtnB (QR42_06435).
(8) 2,3-Diketo-5-methylthiopentyl-1-phosphate <=> 2-Hydroxy-3-keto-5-methylthiopentenyl-1-phosphate (R07393, EC 5.3.2.5). Catalysed by 2,3-diketo-5-methylthiopentyl-1-phosphate enolase: mtnW (QR42_06425).
(9) 2-Hydroxy-3-keto-5-methylthiopentenyl-1-phosphate => 1,2-Dihydroxy-5-(methylthio)pent-1-en-3-one. 2-Hydroxy-3-keto-5-methylthiopentenyl-1-phosphate + H2O <=> 1,2-Dihydroxy-5-(methylthio)pent-1-en-3-one + Orthophosphate (R07394, EC 3.1.3.87). Catalysed by 2-hydroxy-3-keto-5-methylthiopentenyl-1-phosphate phosphatase: mtnX (QR42_06430).
(10) 1,2-Dihydroxy-5-(methylthio)pent-1-en-3-one => 4-Methylthio-2-oxobutanoic acid. 1,2-Dihydroxy-5-(methylthio)pent-1-en-3-one + Oxygen <=> 4-Methylthio-2-oxobutanoic acid + Formate (R07364, EC 1.13.11.54). Catalysed by 1,2-dihydroxy-3-keto-5-methylthiopentene dioxygenase: QR42_06440.
(11) 4-Methylthio-2-oxobutanoic acid <=> L-Methionine. L-Glutamine + 4-Methylthio-2-oxobutanoic acid <=> 2-Oxoglutaramate + L-Methionine (R12507, EC 2.6.1.117). Catalysed by L-glutamine---4-(methylsulfanyl)-2-oxobutanoate aminotransferase: QR42_06420.

Reaction sequence 2 (genes listed for only part of it):
(1) L-Aspartate => 4-Phospho-L-aspartate. ATP + L-Aspartate <=> ADP + 4-Phospho-L-aspartate (R00480, EC 2.7.2.4). Catalysed by aspartate kinase: QR42_02145, QR42_08115, QR42_12645.
(2) 4-Phospho-L-aspartate => L-Aspartate 4-semialdehyde. L-Aspartate 4-semialdehyde + Orthophosphate + NADP+ <=> 4-Phospho-L-aspartate + NADPH + H+ (R02291, EC 1.2.1.11). Catalysed by aspartate-semialdehyde dehydrogenase: QR42_08110.
(3) L-Aspartate 4-semialdehyde <=> L-Homoserine. L-Homoserine + NAD+ <=> L-Aspartate 4-semialdehyde + NADH + H+ (R01773, EC 1.1.1.3). Catalysed by homoserine dehydrogenase: QR42_14625. Alternatively: L-Homoserine + NADP+ <=> L-Aspartate 4-semialdehyde + NADPH + H+ (R01775, EC 1.1.1.3). Catalysed by homoserine dehydrogenase: QR42_14625.
(4) L-Homoserine <=> O-Succinyl-L-homoserine. Succinyl-CoA + L-Homoserine <=> CoA + O-Succinyl-L-homoserine (R01777, EC 2.3.1.46). Catalysed by homoserine O-succinyltransferase/O-acetyltransferase: QR42_09790.
(5) O-Succinyl-L-homoserine => L-Cystathionine. O-Succinyl-L-homoserine + L-Cysteine <=> L-Cystathionine + Succinate (R03260, EC 2.5.1.48). Catalysed by cystathionine gamma-synthase: QR42_05760.
(6) From the product of step 3: L-Homoserine => O-Phospho-L-homoserine. ATP + L-Homoserine <=> ADP + O-Phospho-L-homoserine (R01771, EC 2.7.1.39). Catalysed by homoserine kinase: QR42_14615.
(7) O-Phospho-L-homoserine => L-Cystathionine. Reaction R13363. No gene is listed for this step.
(8) L-Cystathionine => L-Homocysteine. L-Cystathionine + H2O <=> L-Homocysteine + Ammonia + Pyruvate (R01286, EC 4.4.1.13). Catalysed by cysteine-S-conjugate beta-lyase: QR42_05765; cysteine-S-conjugate beta-lyase: QR42_14270.
(9) L-Homocysteine => L-Methionine. 5-Methyltetrahydrofolate + L-Homocysteine <=> Tetrahydrofolate + L-Methionine (R00946, EC 2.1.1.13). Catalysed by 5-methyltetrahydrofolate--homocysteine methyltransferase: QR42_05320; methionine synthase / methylenetetrahydrofolate reductase (NADH): QR42_05325. Alternatively: 5-Methyltetrahydropteroyltri-L-glutamate + L-Homocysteine <=> Tetrahydropteroyltri-L-glutamate + L-Methionine (R04405, EC 2.1.1.14). Catalysed by 5-methyltetrahydropteroyltriglutamate--homocysteine methyltransferase: QR42_06270.

Reaction sequence 3:
(1) L-Methionine => S-Adenosyl-L-methionine. Reaction R00177 (QR42_13565), as in step 1 of reaction sequence 1.
(2) S-Adenosyl-L-methionine <=> S-Adenosyl-L-homocysteine (R10404, EC 2.1.1.-). Catalysed by putative AdoMet-dependent methyltransferase: QR42_11975.
(3) S-Adenosyl-L-homocysteine => S-Ribosyl-L-homocysteine. S-Adenosyl-L-homocysteine + H2O <=> S-Ribosyl-L-homocysteine + Adenine (R00194, EC 3.2.2.9). Catalysed by adenosylhomocysteine nucleosidase: QR42_11970.
(4) S-Ribosyl-L-homocysteine => L-Homocysteine. S-Ribosyl-L-homocysteine <=> (S)-4,5-Dihydroxypentane-2,3-dione + L-Homocysteine (R01291, EC 4.4.1.21). Catalysed by S-ribosylhomocysteine lyase: QR42_13665.
(5) L-Homocysteine => L-Cystathionine. O-Acetyl-L-serine + L-Homocysteine <=> L-Cystathionine + Acetate (R10305, EC 2.5.1.134). Catalysed by cystathionine beta-synthase (O-acetyl-L-serine): QR42_11965.
(6) L-Cystathionine <=> L-Cysteine. L-Cystathionine + H2O <=> L-Cysteine + Ammonia + 2-Oxobutanoate (R01001, EC 4.4.1.1). Catalysed by cystathionine gamma-lyase / homocysteine desulfhydrase: QR42_11960.

Reaction sequence 4:
(1) L-Serine <=> O-Acetyl-L-serine. L-Serine + Acetyl-CoA <=> O-Acetyl-L-serine + CoA (R00586, EC 2.3.1.30). Catalysed by serine O-acetyltransferase: QR42_00615, QR42_05280.
(2) O-Acetyl-L-serine + Hydrogen sulfide => L-Cysteine. O-Acetyl-L-serine + Hydrogen sulfide <=> L-Cysteine + Acetate (R00897, EC 2.5.1.47). Catalysed by cysteine synthase: QR42_00440, QR42_13330.

Further reactions:
- Methanethiol => L-Methionine. O-Acetyl-L-homoserine + Methanethiol <=> L-Methionine + Acetate (R00651, EC 2.5.1.49). Catalysed by O-acetylhomoserine (thiol)-lyase: QR42_04385.
- 1,2-Dihydroxy-5-(methylthio)pent-1-en-3-one => 3-(Methylthio)propanoate. 1,2-Dihydroxy-5-(methylthio)pent-1-en-3-one + Oxygen <=> 3-(Methylthio)propanoate + Formate + CO (R07363, EC 1.13.11.53). Catalysed by 1,2-dihydroxy-3-keto-5-methylthiopentene dioxygenase: QR42_06440.
- L-Homocysteine => L-Methionine. S-Methyl-L-methionine + L-Homocysteine <=> 2 L-Methionine (R11063, EC 2.1.1.10). Catalysed by homocysteine S-methyltransferase: mmuM (QR42_01415).
- L-Homoserine => O-Acetyl-L-homoserine. Acetyl-CoA + L-Homoserine <=> CoA + O-Acetyl-L-homoserine (R01776, EC 2.3.1.31). Catalysed by homoserine O-succinyltransferase/O-acetyltransferase: QR42_09790.
- O-Acetyl-L-homoserine => L-Homocysteine. O-Acetyl-L-homoserine + Hydrogen sulfide <=> L-Homocysteine + Acetate (R01287, EC 2.5.1.49). Catalysed by O-acetylhomoserine (thiol)-lyase: QR42_04385.
- O-Acetyl-L-homoserine => L-Homocysteine. O-Acetyl-L-homoserine + Thiosulfate + Thioredoxin + H+ <=> L-Homocysteine + Sulfite + Thioredoxin disulfide + Acetate (R02026). Catalysed by cystathionine gamma-synthase: QR42_05760; O-acetylhomoserine (thiol)-lyase: QR42_04385.
- O-Acetyl-L-homoserine => L-Cystathionine. O-Acetyl-L-homoserine + L-Cysteine <=> L-Cystathionine + Acetate (R03217, EC 2.5.1.48). Catalysed by cystathionine gamma-synthase: QR42_05760.
- O-Succinyl-L-homoserine => 2-Oxobutanoate. O-Succinyl-L-homoserine + H2O <=> 2-Oxobutanoate + Succinate + Ammonia (R00999, EC 2.5.1.48). Catalysed by cystathionine gamma-synthase: QR42_05760.
- 2-Oxobutanoate <=> (S)-2-Aminobutanoate. (S)-2-Aminobutanoate + 2-Oxoglutarate <=> 2-Oxobutanoate + L-Glutamate (R10991, EC 2.6.1.42). Catalysed by branched-chain amino acid aminotransferase: QR42_12510, QR42_17535.
- O-Succinyl-L-homoserine => L-Homocysteine. O-Succinyl-L-homoserine + Hydrogen sulfide <=> L-Homocysteine + Succinate (R01288, EC 2.5.1.48). Catalysed by cystathionine gamma-synthase: QR42_05760.
- L-Cysteine <=> Pyruvate. L-Cysteine + H2O <=> Hydrogen sulfide + Pyruvate + Ammonia (R00782, EC 4.4.1.1, 4.4.1.13). Catalysed by cysteine-S-conjugate beta-lyase: QR42_05765; cysteine-S-conjugate beta-lyase: QR42_14270; cystathionine gamma-lyase / homocysteine desulfhydrase: QR42_11960.
- Mercaptopyruvate => 3-Mercaptolactate. 3-Mercaptolactate + NAD+ <=> Mercaptopyruvate + NADH + H+ (R03104, EC 1.1.1.27). Catalysed by L-lactate dehydrogenase: QR42_01695.
- L-Cystine => Thiocysteine. L-Cystine + H2O <=> Pyruvate + Ammonia + Thiocysteine (R02408, EC 4.4.1.1, 4.4.1.13). Catalysed by cysteine-S-conjugate beta-lyase: QR42_05765; cysteine-S-conjugate beta-lyase: QR42_14270; cystathionine gamma-lyase / homocysteine desulfhydrase: QR42_11960.
- L-Serine => Dehydroalanine. L-Serine <=> Dehydroalanine + H2O (R00590, EC 4.3.1.17). Catalysed by L-serine dehydratase: QR42_07580, QR42_07585.
- O-Phospho-L-serine <=> 3-Phosphonooxypyruvate. O-Phospho-L-serine + 2-Oxoglutarate <=> 3-Phosphonooxypyruvate + L-Glutamate (R04173, EC 2.6.1.52). Catalysed by phosphoserine aminotransferase: QR42_04950.
- 3-Phosphonooxypyruvate <=> 3-Phospho-D-glycerate. 3-Phospho-D-glycerate + NAD+ <=> 3-Phosphonooxypyruvate + NADH + H+ (R01513, EC 1.1.1.95). Catalysed by D-3-phosphoglycerate dehydrogenase / 2-oxoglutarate reductase: QR42_10330.
- O-Phospho-L-serine => L-Cysteine. O-Phospho-L-serine + Hydrogen sulfide <=> L-Cysteine + Orthophosphate (R07274, EC 2.5.1.47). Catalysed by cysteine synthase: QR42_00440, QR42_13330.
- L-Methionine S-oxide => L-Methionine. L-Methionine + Thioredoxin disulfide + H2O <=> L-Methionine S-oxide + Thioredoxin (R02025, EC 1.8.4.14). Catalysed by L-methionine (R)-S-oxide reductase: QR42_13160.
- (2R)-3-Sulfolactate <=> 3-Sulfopyruvate. (2R)-3-Sulfolactate + NAD+ <=> 3-Sulfopyruvate + NADH + H+ (R07136, EC 1.1.1.37). Catalysed by malate dehydrogenase: QR42_12885.

Name of this pathway: Cysteine and methionine metabolism - Bacillus sp. WP8
KEGG pathway bacw00270
Class: Metabolism > Amino acid metabolism

Cysteine and methionine are sulfur-containing amino acids. Cysteine is synthesized from serine through different pathways in different organism groups. In bacteria and plants, cysteine is converted from serine (via acetylserine) by transfer of hydrogen sulfide. In animals, methionine-derived homocysteine is used as sulfur source and its condensation product with serine (cystathionine) is converted to cysteine. Cysteine is metabolized to pyruvate in multiple routes. Methionine is an essential amino acid, which animals cannot synthesize. In bacteria and plants, methionine is synthesized from aspartate. S-Adenosylmethionine (SAM), synthesized from methionine and ATP, is a methyl group donor in many important transfer reactions including DNA methylation for regulation of gene expression. SAM may also be used to regenerate methionine in the methionine salvage pathway.

Modules complete in this genome:
- Cysteine biosynthesis, serine => cysteine (M00021)
- Methionine salvage pathway (M00034)
- Methionine biosynthesis, aspartate => homoserine => methionine (M00017)
- Cysteine biosynthesis, methionine => cysteine (M00609)
